Thiamine metabolism in Koribacter versatilis (strain Ellin345)
Subsystem of Path2Models BMID000000140739, a genome-scale metabolic model of Koribacter versatilis (strain Ellin345). It holds 11 reactions and 13 genes.
The model assigns no subsystems; reactions are grouped by the KEGG pathway of their KEGG reaction, so a group may be only a fragment of its pathway. Arrows are two-way because the pipeline did not curate directions.

1. glycine oxidase (MNXR17317_i), EC 1.4.3.19
   2-iminoacetate <-> glycine  (intracellular)
   Genes: Acid345_1735

2. L-cysteine:[ThiI] sulfurtransferase (MNXR48815_i), EC 2.8.1.7
   L-cysteine zwitterion + [Enzyme]-cysteine <-> L-alanine zwitterion + [Enzyme]-S-sulfanylcysteine  (intracellular)
   Genes: Acid345_0484 or Acid345_2275

3. ATP:4-amino-2-methyl-5-phosphomethylpyrimidine phosphotransferase (MNXR55840_i), EC 2.7.4.7
   2-Methyl-4-amino-5-hydroxymethylpyrimidine diphosphate + ADP <-> ATP + 4-amino-2-methyl-5-phosphonatomethylpyrimidine(2-)  (intracellular)
   Genes: Acid345_2592 or MetaCyc_GHL8_2614_MONOMER

4. ATP:4-amino-5-hydroxymethyl-2-methylpyrimidine 5-phosphotransferase (MNXR2985_i), EC 2.7.1.49
   H(+) + ADP + 4-amino-2-methyl-5-phosphonatomethylpyrimidine(2-) <-> ATP + 4-amino-5-hydroxymethyl-2-methylpyrimidine  (intracellular)
   Genes: Acid345_2592 or MetaCyc_GHL8_2614_MONOMER

5. R03472 (MNXR15334_i)
   4-amino-5-hydroxymethyl-2-methylpyrimidine <-> 5-amino-1-(5-phosphonato-D-ribosyl)imidazol-3-ium  (intracellular)
   Genes: Acid345_2307

6. 2-methyl-4-amino-5-hydroxymethylpyrimidine-diphosphate:4-methyl-5-(2-phosphoethyl)-thiazole 2-methyl-4-aminopyridine-5-methenyltransferase (MNXR55960_i), EC 2.5.1.3
   H(+) + 2-Methyl-4-amino-5-hydroxymethylpyrimidine diphosphate + 4-methyl-5-(2-phosphonatooxyethyl)thiazole(2-) <-> diphosphate(3-) + thiamine(1+) monophosphate(2-)  (intracellular)
   Genes: Acid345_3286 or Acid345_4410 or MetaCyc_GHL8_4449_MONOMER or MetaCyc_GHL8_3312_MONOMER

7. ATP:thiamin-phosphate phosphotransferase (MNXR55959_i), EC 2.7.4.16
   ATP + thiamine(1+) monophosphate(2-) <-> ADP + Thiamine diphosphate  (intracellular)
   Genes: Acid345_4694 or MetaCyc_GHL8_4746_MONOMER

8. Thiamin diphosphate phosphohydrolase (MNXR55934_i), EC 3.6.1.15
   H2O + Thiamine diphosphate <-> H(+) + thiamine(1+) monophosphate(2-) + phosphate  (intracellular)
   Genes: Acid345_4694

9. 2-(2-carboxy-4-methylthiazol-5-yl)ethyl phosphate isomerase (MNXR19154_i), EC 5.3.99.10
   2-(2-carboxy-4-methylthiazol-5-yl)ethyl phosphate <-> (R,Z)- 2-(2-carboxy-4-methylthiazol-5(2H)-ylidene)ethyl phosphate  (intracellular)

10. ATP:4-methyl-5-(2-hydroxyethyl)-thiazole 2-phosphotransferase (MNXR2946_i), EC 2.7.1.50
   H(+) + ADP + 4-methyl-5-(2-phosphonatooxyethyl)thiazole(2-) <-> ATP + 5-(2-hydroxyethyl)-4-methylthiazole  (intracellular)
   Genes: MetaCyc_GHL8_3312_MONOMER

11. 1-Deoxy-D-xylulose-5-phosphate pyruvate-lyase (carboxylating) (MNXR1819_i), EC 2.2.1.7
   H(+) + pyruvate + D-glyceraldehyde 3-phosphate <-> CO(2) + 1-deoxy-D-xylulose 5-phosphate(2-)  (intracellular)
   Genes: MetaCyc_GHL8_2258_MONOMER